# Cardiolipin Biosynthesis CL(12:0/12:0/12:0/28:1(9Z)) (SMP0005086, PW005884)

Organism: Saccharomyces cerevisiae
Category: Metabolic

## Reactions
1. Hydrogen Ion + Glycerone phosphate + NADPH => NADP + Glycerol 3-phosphate
2. (2E)-Hexadecenoyl-CoA + Glycerol 3-phosphate => Coenzyme A + 1-palmitoylglycerol 3-phosphate; enzyme: Glycerol-3-phosphate O-acyltransferase (GPT2, SCT1)
3. Palmityl-CoA + 1-palmitoylglycerol 3-phosphate => Coenzyme A + PA(12:0/12:0); enzyme: oleoyl-CoA: lysophosphatidate acyltransferase (LOA1, ALE1, TGL4, SLC1, TGL5)
4. Transport: PA(12:0/12:0) [Endoplasmic Reticulum] => PA(12:0/12:0) [Mitochondrial Outer Membrane]; transporter: ERMES COMPLEX (MMM1, MDM12, MDM10, MDM34)
5. Transport: PA(12:0/12:0) [Mitochondrial Outer Membrane] => PA(12:0/12:0) [Inner Membrane]; transporter: Ups1/Mdm35p heterodimer (UPS1, MDM35)
6. Cytidine triphosphate + Hydrogen Ion + PA(12:0/12:0) => CDP-DG(12:0/12:0) + Pyrophosphate; enzyme: Phosphatidate cytidylyltransferase (CDS1, TAM41); EC 2.7.7.41
7. CDP-DG(12:0/12:0) + Glycerol 3-phosphate => Cytidine monophosphate + PGP(12:0/12:0) + Hydrogen Ion; enzyme: CDP-diacylglycerol--glycerol-3-phosphate 3-phosphatidyltransferase (PGS1); EC 2.7.8.5
8. Water + PGP(12:0/12:0) => PG(12:0/12:0) + Phosphate; enzyme: Phosphatidylglycerophosphatase GEP4, mitochondrial (GEP4); EC 3.1.3.27
9. PG(12:0/12:0) + CDP-DG(12:0/28:1(9Z)) => Cytidine monophosphate + Hydrogen Ion + CL(12:0/12:0/12:0/28:1(9Z)); enzyme: Cardiolipin synthase (CMP-forming) (CRD1); EC 2.7.8.41
10. CL(12:0/12:0/12:0/28:1(9Z)) => CL(12:0/12:0/12:0/28:1(9Z)) (the change is not specified)
11. CL(12:0/12:0/12:0/28:1(9Z)) => 1-MLCL(0:0/12:0/12:0/12:0); enzyme: lipase Cldp1 (CENPK1137D_3078)
12. 1-MLCL(0:0/12:0/12:0/12:0) => 2-MLCL(12:0/12:0/12:0/0:0)
13. 2-MLCL(12:0/12:0/12:0/0:0) => 2-MLCL(12:0/12:0/12:0/0:0) (the change is not specified)
14. 2-MLCL(12:0/12:0/12:0/0:0) => CL(12:0/12:0/12:0/28:1(9Z)); enzyme: transacylase Taz1p (CENPK1137D_1833)

## Proteins
Glycerol-3-phosphate O-acyltransferase 2 (GPT2, P36148); Glycerol-3-phosphate O-acyltransferase 1 (SCT1, P32784); acyl-CoA:lyso-phospholipid acyltransferase (ALE1, Q08548); Probable 1-acyl-sn-glycerol-3-phosphate acyltransferase (SLC1, P33333); Lipase 4 (TGL4, P36165); Lysophosphatidic acid:oleoyl-CoA acyltransferase 1 (LOA1, Q06508); Lipase 5 (TGL5, Q12043); CDP-diacylglycerol--glycerol-3-phosphate 3-phosphatidyltransferase (PGS1, P25578); Phosphatidate cytidylyltransferase, mitochondrial (TAM41, P53230); Phosphatidylglycerophosphatase GEP4, mitochondrial (GEP4, P38812); Protein UPS1, mitochondrial (UPS1, Q05776); Mitochondrial distribution and morphology protein 34 (MDM34, P53083); Phosphatidate cytidylyltransferase (CDS1, P38221); Mitochondrial distribution and morphology protein 35 (MDM35, O60200); Maintenance of mitochondrial morphology protein 1 (MMM1, P41800); Mitochondrial distribution and morphology protein 10 (MDM10, P18409); Mitochondrial distribution and morphology protein 12 (MDM12, Q92328); Cardiolipin synthase (CMP-forming) (CRD1, Q07560); lipase Cldp1 (CENPK1137D_3078, N1P9W4); transacylase Taz1p (CENPK1137D_1833, N1NWI7)

## Metabolites
(2E)-Hexadecenoyl-CoA; 1-MLCL(0:0/12:0/12:0/12:0); 1-palmitoylglycerol 3-phosphate; 2-MLCL(12:0/12:0/12:0/0:0); CDP-DG(12:0/12:0); CDP-DG(12:0/28:1(9Z)); CL(12:0/12:0/12:0/28:1(9Z)); Coenzyme A; Cytidine monophosphate; Cytidine triphosphate; Glycerol 3-phosphate; Glycerone phosphate; Hydrogen Ion; NADP; NADPH; PA(12:0/12:0); PG(12:0/12:0); PGP(12:0/12:0); Palmityl-CoA; Phosphate; Pyrophosphate; Water

## Description
The biosynthesis of cardiolipin (CL) begins in the endoplasmic reticulum. Glycerone phosphate interacts with an NADPH resulting in the release of NADP and glycerol 3-phosphate. Glycerol 3-phosphate reacts with glycerol-3-phosphate O-acyltransferase resulting in the release of 1-acyl-sn-glycerol 3-phosphate (lysophosphatidic acid or LysoPA). The resulting compound reacts with an acyl-CoA via lysophosphatidate acyltransferase, resulting in the release of a phosphatidic acid (PA or 1,2-diacyl-sn-glycerol 3-phosphate). Phosphatidic acid is transported to the mitochondrial outer membrane. Once in, it gets transported into the mitochondrial inner membrane. The phosphatidic acid reacts with cytidine triphosphate through a phosphatidate cytidyltransferase resulting in the release of a CDP-diacylglycerol (CDP-DG). The resulting compound reacts with a glycerol 3-phosphate through a CDP-diacylglycerol-glycerol-3-phosphate 3-phosphatidyltransferase resulting in the release of cytidine monophosphate and phosphatidylglycerophosphate (PGP). PGP reacts with phosphatidylglycerophosphatase GEP4 resulting in the release of phosphatidylglycerol (PG). PG reacts with a CDP-DG through a cardiolipin synthase resulting in the release of CL and cytidine monophosphate. Cardiolipin remodelling begins with the removal of an acyl chain to form 1-monolysocardiolipin (1-MLCL) via the lipase Cld1p. This is followed by the enzyme Taz1p transferring an acyl chain from a phospholipid (e.g. phosphatidylcholine) to reform cardiolipin.